Glycerophospholipid metabolism in Zea mays
Subsystem of Saha2011- Genome-scale metabolic network of Zea mays (iRS1563) (LucianaMartins26/DielModels), a genome-scale metabolic model of Zea mays. It holds 46 reactions and 28 genes.
The model file names no subsystems; reactions are grouped by the subsystem or pathway that their identifiers have in BiGG, VMH, KEGG or MetaCyc, so a group may be only a fragment of its pathway.

- H2O Day + sn-glycero-3-Phosphocholine Day <-> H+ Day + sn-Glycerol 3-phosphate Day + Choline Day in the cytoplasm Day. sn-Glycero-3-phosphocholine glycerophosphohydrolase, encoded by LOC100193331 [GRMZM2G103773] or LOC100193331 [GRMZM2G103773].
- ATP Day + Choline Day <-> ADP Day + 2 H+ Day + Choline phosphate Day in the cytoplasm Day. ATP:choline phosphotransferase, encoded by LOC100285945 [GRMZM2G132903].
- H2O Day + Phosphatidylcholine Day <-> H+ Day + Choline phosphate Day + 1,2-Diacyl-sn-glycerol Day in the cytoplasm Day. Phosphatidylcholine cholinephosphohydrolase, encoded by LOC541913 [GRMZM2G071021].
- CDP-choline Day + 1,2-Diacyl-sn-glycerol Day <-> CMP Day + H+ Day + Phosphatidylcholine Day in the cytoplasm Day. CDP-choline:1,2-diacyl-sn-glycerol cholinephosphotransferase, encoded by LOC100193894 [GRMZM2G397055] or LOC100193894 [GRMZM2G397055] or LOC100193894 [GRMZM2G397055] or GRMZM2G379044.
- ATP Day + Ethanolamine Day <-> ADP Day + 2 H+ Day + Ethanolamine phosphate Day in the cytoplasm Day. ATP:ethanolamine O-phosphotransferase, no gene assigned.
- H2O Day + sn-glycero-3-Phosphoethanolamine Day <-> H+ Day + sn-Glycerol 3-phosphate Day + Ethanolamine Day in the cytoplasm Day. sn-Glycero-3-phosphoethanolamine glycerophosphohydrolase, encoded by LOC100272556 [GRMZM2G130375] or GRMZM2G032496.
- CTP Day + H+ Day + Phosphatidate Day -> Diphosphate Day + CDP-diacylglycerol Day in the cytoplasm Day. CTP:phosphatidate cytidyltransferase, encoded by LOC541913 [GRMZM2G071021].
- sn-Glycerol 3-phosphate Day + CDP-diacylglycerol Day -> CMP Day + Phosphatidylglycerophosphate Day in the cytoplasm Day. CDP-diacylglycerol:sn-glycerol-3-phosphate 3-phosphatidyltransferase, encoded by GRMZM2G127562.
- CTP Day + H+ Day + Ethanolamine phosphate Day -> Diphosphate Day + CDP-ethanolamine Day in the cytoplasm Day. CTP:ethanolamine-phosphate cytidylyltransferase, encoded by LOC542368 [GRMZM2G337113] and LOC542368 [GRMZM2G337113] and LOC100191900 [GRMZM2G051004] and GRMZM2G007263 and LOC100191900 [GRMZM2G051004].
- CDP-ethanolamine Day + 1,2-Diacyl-sn-glycerol Day -> CMP Day + H+ Day + Phosphatidylethanolamine Day in the cytoplasm Day. CDPethanolamine:1,2-diacylglycerol ethanolaminephosphotransferase, no gene assigned.
- NADPH Day + H+ Day + Acylglycerone phosphate Day -> NADP+ Day + 1-Acyl-sn-glycerol 3-phosphate Day in the cytoplasm Day. rxn06233, encoded by LOC100279535 [GRMZM2G129246] and GRMZM2G076145 and LOC100285987 [GRMZM2G076239].
- L-Serine Day + Phosphatidylethanolamine Day <-> H+ Day + Ethanolamine Day + Phosphatidylserine Day in the cytoplasm Day. rxn07254, encoded by GRMZM2G109472.
- H2O Day + Phosphatidylethanolamine Day -> H+ Day + Ethanolamine Day + Phosphatidate Day in the cytoplasm Day. Phosphatidylethanolamine phosphatidohydrolase, encoded by GRMZM2G007263.
- 2 Oxygen Day + sn-Glycerol 3-phosphate Day <-> H2O2 Day + Glycerone phosphate Day in the cytoplasm Day. sn-Glycerol-3-phosphate:oxygen 2-oxidoreductase, encoded by LOC103647433 [GRMZM2G159125] and LOC100501678 [GRMZM2G133943] and LOC103630236 [GRMZM2G066485] and LOC100280155 [GRMZM2G061969] and LOC100501678 [GRMZM2G133943] and LOC100501678 [GRMZM2G133943] and LOC100280155 [GRMZM2G061969].
- FAD Day + sn-Glycerol 3-phosphate Day <-> Glycerone phosphate Day + FADH2 Day in the cytoplasm Day. sn-Glycerol-3-phosphate:(acceptor) 2-oxidoreductase, encoded by LOC100273126 [GRMZM2G020446] or LOC100273126 [GRMZM2G020446].
- H2O Day + Phosphatidylglycerol Day <-> sn-Glycerol 3-phosphate Day + 1,2-Diacyl-sn-glycerol Day in the cytoplasm Day. Phosphatidylglycerol cholinephosphohydrolase, no gene assigned.
- Acyl-CoA Day + sn-Glycerol 3-phosphate Day -> CoA Day + 2-Acyl-sn-glycerol 3-phosphate Day in the cytoplasm Day. Acyl-CoA:sn-glycerol-3-phosphate 2-O-acyltransferase, encoded by LOC100282861 [GRMZM2G043887] or aos2 [GRMZM2G002178].
- Acyl-CoA Day + 1-Acyl-sn-glycero-3-phosphocholine Day <-> CoA Day + Phosphatidylcholine Day in the cytoplasm Day. Acyl-CoA:1-acyl-sn-glycero-3-phosphocholine O-acyltransferase, encoded by LOC103646265 [GRMZM2G075145].
- H2O Day + Phosphatidylcholine Day -> H+ Day + Choline Day + Phosphatidate Day in the cytoplasm Day. Phosphatidylcholine phosphatidohydrolase, encoded by LOC100216767 [GRMZM2G306732].
- S-Adenosyl-L-methionine Day + Phosphodimethylethanolamine Day <-> S-Adenosyl-L-homocysteine Day + Choline phosphate Day in the cytoplasm Day. S-Adenosyl-L-methionine:phosphodimethylethanolamine N-methyltransferase, encoded by GRMZM2G042269.
- H2O Day + sn-glycero-3-Phosphocholine Day <-> H+ Day + sn-Glycerol 3-phosphate Day + Choline Day in the periplasm Day. sn-Glycero-3-phosphocholine glycerophosphohydrolase, encoded by LOC100276821 [GRMZM2G155329] or LOC100276821 [GRMZM2G155329].
- Acyl-CoA Day + 2-Acyl-sn-glycero-3-phosphocholine Day -> CoA Day + Phosphatidylcholine Day in the cytoplasm Day. Acyl-CoA:2-acyl-sn-glycero-3-phosphocholine O-acyltransferase, encoded by LOC103651489 [GRMZM2G025854].
- Orthophosphate Day + Phosphatidylglycerol Day -> H2O Day + Phosphatidylglycerophosphate Day in the cytoplasm Day. Phosphatidylglycerophosphate phosphohydrolase, encoded by LOC103646858 [GRMZM2G141383].
- sn-glycero-3-Phosphocholine Night + H2O Night <-> H+ Night + sn-Glycerol 3-phosphate Night + Choline Night in the cytoplasm Night. sn-Glycero-3-phosphocholine glycerophosphohydrolase, no gene assigned.
- Choline Night + ATP Night <-> Choline phosphate Night + ADP Night + 2 H+ Night in the cytoplasm Night. ATP:choline phosphotransferase, no gene assigned.
- H2O Night + Phosphatidylcholine Night <-> 1,2-Diacyl-sn-glycerol Night + H+ Night + Choline phosphate Night in the cytoplasm Night. Phosphatidylcholine cholinephosphohydrolase, no gene assigned.
- CDP-choline Night + 1,2-Diacyl-sn-glycerol Night <-> CMP Night + H+ Night + Phosphatidylcholine Night in the cytoplasm Night. CDP-choline:1,2-diacyl-sn-glycerol cholinephosphotransferase, no gene assigned.
- Ethanolamine Night + ATP Night <-> Ethanolamine phosphate Night + ADP Night + 2 H+ Night in the cytoplasm Night. ATP:ethanolamine O-phosphotransferase, no gene assigned.
- sn-glycero-3-Phosphoethanolamine Night + H2O Night <-> H+ Night + sn-Glycerol 3-phosphate Night + Ethanolamine Night in the cytoplasm Night. sn-Glycero-3-phosphoethanolamine glycerophosphohydrolase, no gene assigned.
- CTP Night + H+ Night + Phosphatidate Night -> CDP-diacylglycerol Night + Diphosphate Night in the cytoplasm Night. CTP:phosphatidate cytidyltransferase, no gene assigned.
- sn-Glycerol 3-phosphate Night + CDP-diacylglycerol Night -> Phosphatidylglycerophosphate Night + CMP Night in the cytoplasm Night. CDP-diacylglycerol:sn-glycerol-3-phosphate 3-phosphatidyltransferase, no gene assigned.
- CTP Night + H+ Night + Ethanolamine phosphate Night -> CDP-ethanolamine Night + Diphosphate Night in the cytoplasm Night. CTP:ethanolamine-phosphate cytidylyltransferase, no gene assigned.
- CDP-ethanolamine Night + 1,2-Diacyl-sn-glycerol Night -> CMP Night + H+ Night + Phosphatidylethanolamine Night in the cytoplasm Night. CDPethanolamine:1,2-diacylglycerol ethanolaminephosphotransferase, no gene assigned.
- Acylglycerone phosphate Night + NADPH Night + H+ Night -> NADP+ Night + 1-Acyl-sn-glycerol 3-phosphate Night in the cytoplasm Night. rxn06233, no gene assigned.
- L-Serine Night + Phosphatidylethanolamine Night <-> Phosphatidylserine Night + H+ Night + Ethanolamine Night in the cytoplasm Night. rxn07254, no gene assigned.
- Phosphatidylethanolamine Night + H2O Night -> H+ Night + Ethanolamine Night + Phosphatidate Night in the cytoplasm Night. Phosphatidylethanolamine phosphatidohydrolase, no gene assigned.
- 2 Oxygen Night + sn-Glycerol 3-phosphate Night <-> Glycerone phosphate Night + H2O2 Night in the cytoplasm Night. sn-Glycerol-3-phosphate:oxygen 2-oxidoreductase, no gene assigned.
- FAD Night + sn-Glycerol 3-phosphate Night <-> FADH2 Night + Glycerone phosphate Night in the cytoplasm Night. sn-Glycerol-3-phosphate:(acceptor) 2-oxidoreductase, no gene assigned.
- Phosphatidylglycerol Night + H2O Night <-> sn-Glycerol 3-phosphate Night + 1,2-Diacyl-sn-glycerol Night in the cytoplasm Night. Phosphatidylglycerol cholinephosphohydrolase, no gene assigned.
- Acyl-CoA Night + sn-Glycerol 3-phosphate Night -> 2-Acyl-sn-glycerol 3-phosphate Night + CoA Night in the cytoplasm Night. Acyl-CoA:sn-glycerol-3-phosphate 2-O-acyltransferase, no gene assigned.
- Acyl-CoA Night + 1-Acyl-sn-glycero-3-phosphocholine Night <-> CoA Night + Phosphatidylcholine Night in the cytoplasm Night. Acyl-CoA:1-acyl-sn-glycero-3-phosphocholine O-acyltransferase, no gene assigned.
- Phosphatidylcholine Night + H2O Night -> Phosphatidate Night + H+ Night + Choline Night in the cytoplasm Night. Phosphatidylcholine phosphatidohydrolase, no gene assigned.
- Phosphodimethylethanolamine Night + S-Adenosyl-L-methionine Night <-> S-Adenosyl-L-homocysteine Night + Choline phosphate Night in the cytoplasm Night. S-Adenosyl-L-methionine:phosphodimethylethanolamine N-methyltransferase, no gene assigned.
- sn-glycero-3-Phosphocholine Night + H2O Night <-> sn-Glycerol 3-phosphate Night + Choline Night + H+ Night in the periplasm Night. sn-Glycero-3-phosphocholine glycerophosphohydrolase, no gene assigned.
- Acyl-CoA Night + 2-Acyl-sn-glycero-3-phosphocholine Night -> CoA Night + Phosphatidylcholine Night in the cytoplasm Night. Acyl-CoA:2-acyl-sn-glycero-3-phosphocholine O-acyltransferase, no gene assigned.
- Orthophosphate Night + Phosphatidylglycerol Night -> H2O Night + Phosphatidylglycerophosphate Night in the cytoplasm Night. Phosphatidylglycerophosphate phosphohydrolase, no gene assigned.